iYali_411 (rhto-GEM): Cysteine and methionine metabolism
Organism: Yarrowia lipolytica
52 reactions and 34 genes.

reaction | equation | compartment | EC | gene rule | PMID
2,3-diketo-5-methylthio-1-phosphopentane degradation reaction | 5-(methylsulfanyl)-2,3-dioxopentyl phosphate + 3 H2O => 4-methylthio-2-oxobutanoate + formate + 6 H+ + phosphate | cytoplasm | 1.13.11.54, 3.1.3.77 | YALI0D16797g and YALI0A14498g | 14506228
2-oxo-4-methyl-3-carboxypentanoate decarboxylation | (2S)-2-isopropyl-3-oxosuccinate + H+ => 4-methyl-2-oxopentanoate + CO2 | cytoplasm | 2.6.1.42 | YALI0D01265g | -
leucine transaminase | 2-oxoglutarate + L-leucine <=> 4-methyl-2-oxopentanoate + L-glutamate | cytoplasm | 2.6.1.42 | YALI0D01265g | 9748245
2-aminoadipate transaminase | 2-oxoadipic acid + L-glutamate <=> 2-oxoglutarate + L-2-aminoadipate | cytoplasm | 2.6.1.39, 2.6.1.57, 2.6.1.7 | YALI0E08360g or YALI0E20977g or YALI0E28787g | 10714900, 19342587
aspartate transaminase | 2-oxoglutarate + L-aspartate <=> L-glutamate + oxaloacetate | cytoplasm | 2.6.1.1 | YALI0B02178g or YALI0F29337g | 1859361
gamma-glutamylcysteine synthetase | ATP + L-cysteine + L-glutamate => ADP + H+ + L-gamma-glutamyl-L-cysteine + phosphate | cytoplasm | 6.3.2.2 | YALI0E30129g | -
glutathione synthetase | ATP + L-gamma-glutamyl-L-cysteine + L-glycine => ADP + glutathione + H+ + phosphate | cytoplasm | 6.3.2.3 | YALI0C17831g | -
isoleucine transaminase | 2-oxoglutarate + L-isoleucine <=> (S)-3-methyl-2-oxopentanoate + L-glutamate | cytoplasm | 2.6.1.42 | YALI0D01265g | 8798704
phenylalanine transaminase | 2-oxoglutarate + L-phenylalanine <=> keto-phenylpyruvate + L-glutamate | cytoplasm | 2.6.1.39, 2.6.1.57 | YALI0E20977g | 9491082, 9491083
tyrosine transaminase | 3-(4-hydroxyphenyl)pyruvate + L-glutamate <=> 2-oxoglutarate + L-tyrosine | cytoplasm | 2.6.1.39, 2.6.1.57 | YALI0E20977g | 9491082, 9491083
L-erythro-4-hydroxyglutamate:2-oxoglutarate aminotransferase | 2-oxoglutarate + erythro-4-hydroxy-L-glutamic acid => L-glutamate + 4-hydroxy-2-oxoglutarate | cytoplasm | 2.6.1.1 | YALI0B02178g or YALI0F29337g | -
valine transaminase | 2-oxoglutarate + L-valine <=> 3-methyl-2-oxobutanoate + L-glutamate | cytoplasm | 2.6.1.42 | YALI0D01265g | 9748245
tryptophan transaminase | 2-oxoglutarate + L-tryptophan => indole-3-pyruvate + L-glutamate | cytoplasm | 2.6.1.39, 2.6.1.57 | YALI0E20977g | 9491082, 9491083
malate dehydrogenase, cytoplasmic | (S)-malate + NAD <=> H+ + NADH + oxaloacetate | cytoplasm | 1.1.1.37 | YALI0E14190g | 11914276
2-oxo-4-methyl-3-carboxypentanoate decarboxylation | (2S)-2-isopropyl-3-oxosuccinate + H+ => 4-methyl-2-oxopentanoate + CO2 | mitochondrion | 2.6.1.42 | YALI0D01265g | -
leucine transaminase | 2-oxoglutarate + L-leucine <=> 4-methyl-2-oxopentanoate + L-glutamate | mitochondrion | 2.6.1.42 | YALI0D01265g | 8798704
aspartate transaminase | L-glutamate + oxaloacetate => 2-oxoglutarate + L-aspartate | mitochondrion | 2.6.1.1 | YALI0B02178g or YALI0F29337g | 1482685
isoleucine transaminase | 2-oxoglutarate + L-isoleucine <=> (S)-3-methyl-2-oxopentanoate + L-glutamate | mitochondrion | 2.6.1.42 | YALI0D01265g | 8798704
valine transaminase, mitochondiral | 2-oxoglutarate + L-valine <=> 3-methyl-2-oxobutanoate + L-glutamate | mitochondrion | 2.6.1.42 | YALI0D01265g | 9748245
L-erythro-4-hydroxyglutamate:2-oxoglutarate aminotransferase | 2-oxoglutarate + erythro-4-hydroxy-L-glutamic acid => L-glutamate + 4-hydroxy-2-oxoglutarate | mitochondrion | 2.6.1.1 | YALI0B02178g or YALI0F29337g | -
aspartate kinase | ATP + L-aspartate => 4-phospho-L-aspartate + ADP | cytoplasm | 2.7.2.4 | YALI0D11704g | 9315655
aspartate-semialdehyde dehydrogenase | 4-phospho-L-aspartate + H+ + NADPH => L-aspartate 4-semialdehyde + NADP(+) + phosphate | cytoplasm | 1.2.1.11 | YALI0D13596g | 2570346
homoserine dehydrogenase (NADH) | H+ + L-aspartate 4-semialdehyde + NADH => L-homoserine + NAD | cytoplasm | 1.1.1.3 | YALI0D01089g | 8500624, 11341914
homoserine O-trans-acetylase | acetyl-CoA + L-homoserine => CoA + O-acetyl-L-homoserine | cytoplasm | 2.3.1.31 | YALI0E00836g | 16232856
cystathionine gamma-synthase | L-cysteine + O-acetyl-L-homoserine => acetate + H+ + L-cystathionine | cytoplasm | 2.5.1.48 | YALI0D17402g | 10821189
cystathionine b-lyase | H2O + L-cystathionine => ammonium + L-homocysteine + pyruvate | cytoplasm | 4.4.1.8 | YALI0D00605g | 10922376
5-methyltetrahydropteroyltriglutamate-homocysteine S-methyltransferase | 5-methyltetrahydropteroyltri-L-glutamic acid + L-homocysteine => L-methionine + tetrahydropteroyltri-L-glutamic acid | cytoplasm | 2.1.1.14 | YALI0E12683g | 3542720
methionine adenosyltransferase | ATP + H2O + L-methionine => diphosphate + phosphate + S-adenosyl-L-methionine | cytoplasm | 2.5.1.6 | YALI0B14509g | 194884
adenosylmethionine decarboxylase | H+ + S-adenosyl-L-methionine => CO2 + S-adenosylmethioninamine | cytoplasm | 4.1.1.50 | YALI0E20361g | 3087344
spermidine synthase | putrescine + S-adenosylmethioninamine => 5'-S-methyl-5'-thioadenosine + H+ + spermidine | cytoplasm | 2.5.1.16 | YALI0E04763g or YALI0E33143g | -
5'-methylthioadenosine phosphorylase | 5'-S-methyl-5'-thioadenosine + phosphate => adenine + S-methyl-5-thio-alpha-D-ribose 1-phosphate | cytoplasm | 2.4.2.28 | YALI0B13420g | 14506228
spermine synthase | S-adenosylmethioninamine + spermidine => 5'-S-methyl-5'-thioadenosine + H+ + spermine | cytoplasm | 2.5.1.22 | YALI0E04763g or YALI0E33143g | -
homocysteine S-methyltransferase | L-homocysteine + S-adenosyl-L-methionine => H+ + L-methionine + S-adenosyl-L-homocysteine | cytoplasm | 2.1.1.10 | YALI0F25641g | 11013242
adenosylhomocysteinase | H2O + S-adenosyl-L-homocysteine => adenosine + L-homocysteine | cytoplasm | 3.3.1.1 | YALI0F11759g | 15556636
cystathionine beta-synthase | L-homocysteine + L-serine => H2O + L-cystathionine | cytoplasm | 4.2.1.22 | YALI0E09108g | 10766767
cystathionine g-lyase | H2O + L-cystathionine => 2-oxobutanoate + ammonium + L-cysteine | cytoplasm | 4.4.1.1 | YALI0D00605g or YALI0F05874g | 1577698
O-succinylhomoserine lyase (L-cysteine) | L-cysteine + O-succinyl-L-homoserine <=> H+ + L-cystathionine + succinate | cytoplasm | 4.4.1.1 | YALI0D00605g or YALI0F05874g | 8511969
methionine synthase | 5-methyltetrahydrofolate + L-homocysteine => H+ + L-methionine + THF | cytoplasm | 2.1.1.14 | YALI0E12683g | 16083849
O-acetylhomoserine (thiol)-lyase | methanethiol + O-acetyl-L-homoserine => acetate + H+ + L-methionine | cytoplasm | 2.5.1.47, 2.5.1.49 | YALI0D25168g | 15042590
O-acetylhomoserine (thiol)-lyase | hydrogen sulfide + O-acetyl-L-homoserine => acetate + H+ + L-homocysteine | cytoplasm | 2.5.1.47, 2.5.1.49 | YALI0D25168g | 15042590
homoserine dehydrogenase (NADP) | H+ + L-aspartate 4-semialdehyde + NADPH => L-homoserine + NADP(+) | cytoplasm | 1.1.1.3 | YALI0D01089g | 8500624
cysteine synthase | hydrogen sulfide + O-acetyl-L-serine => acetate + H+ + L-cysteine | cytoplasm | 2.5.1.47, 2.5.1.49 | YALI0D25168g | 21623372, 7765825
L-serine deaminase | L-serine => ammonium + pyruvate | cytoplasm | 4.3.1.17, 4.3.1.19 | YALI0E10307g | 2194168
L-threonine deaminase | L-threonine => 2-oxobutanoate + ammonium | cytoplasm | 4.3.1.17, 4.3.1.19 | YALI0E10307g | 1628804
malate dehydrogenase | (S)-malate + NAD <=> H+ + NADH + oxaloacetate | mitochondrion | 1.1.1.37 | YALI0D16753g or YALI0E14190g | 9175438
malate dehydrogenase, peroxisomal | (S)-malate + NAD <=> H+ + NADH + oxaloacetate | peroxisome | 1.1.1.37 | YALI0D16753g or YALI0E14190g | 9175438
aspartate transaminase | 2-oxoglutarate + L-aspartate <=> L-glutamate + oxaloacetate | peroxisome | 2.6.1.1 | YALI0B02178g or YALI0F29337g | 9288922
tyrosine transaminase | 3-(4-hydroxyphenyl)pyruvate + L-glutamate => 2-oxoglutarate + L-tyrosine | peroxisome | 2.6.1.1 | YALI0B02178g or YALI0F29337g | -
L-erythro-4-hydroxyglutamate:2-oxoglutarate aminotransferase | 2-oxoglutarate + erythro-4-hydroxy-L-glutamic acid => 4-hydroxy-2-oxoglutarate + L-glutamate | peroxisome | 2.6.1.1 | YALI0B02178g or YALI0F29337g | -
purine-nucleoside phosphorylase | nicotinamide ribose + phosphate => alpha-D-ribose 1-phosphate + H+ + nicotinamide | cytoplasm | 2.4.2.1, 2.4.2.28, 3.2.2.3 | YALI0F03597g and YALI0B13420g and YALI0F30129g | 17482543
O-succinylhomoserine lyase (elimination) | O-succinyl-L-homoserine => 2-oxobutanoate + ammonium + succinate | cytoplasm | 2.5.1.48 | YALI0C22088g or YALI0D17402g | -
L-Serine hydro-lyase | L-serine => H2O + dehydroalanine | cytoplasm | 4.3.1.17 | YALI0E10307g or YALI0B16214g | -